Metabolic pathways - Nostoc sp. ATCC 53789 (part 1 of 7)
KEGG pathway nost01100
Organism: Nostoc sp. ATCC 53789 (Prokaryotes > Bacteria > Cyanobacteriota > Nostoc)
Derived from the reference map by orthology, which does not show that the pathway is active here.
Class: Pathway map

Fatty acid biosynthesis, elongation (module M00083, complete in this genome):
1) Acetyl-[acyl-carrier protein] + Malonyl-[acyl-carrier protein] <=> Acetoacetyl-[acp]. Acetyl-[acyl-carrier protein] + Malonyl-[acyl-carrier protein] <=> Acetoacetyl-[acp] + CO2 + Acyl-carrier protein (R04355, EC 2.3.1.179). Catalysed by 3-oxoacyl-[acyl-carrier-protein] synthase II: GJB62_16875, fabF (GJB62_21840).
2) Acetoacetyl-[acp] <=> (3R)-3-Hydroxybutanoyl-[acyl-carrier protein]. (3R)-3-Hydroxybutanoyl-[acyl-carrier protein] + NADP+ <=> Acetoacetyl-[acp] + NADPH + H+ (R04533, EC 1.1.1.100). Catalysed by 3-oxoacyl-[acyl-carrier protein] reductase: fabG (GJB62_01870), GJB62_06310, GJB62_29785.
3) (3R)-3-Hydroxybutanoyl-[acyl-carrier protein] <=> But-2-enoyl-[acyl-carrier protein]. (3R)-3-Hydroxybutanoyl-[acyl-carrier protein] <=> But-2-enoyl-[acyl-carrier protein] + H2O (R04428, EC 4.2.1.59). Catalysed by 3-hydroxyacyl-[acyl-carrier-protein] dehydratase: fabZ (GJB62_25020).
4) But-2-enoyl-[acyl-carrier protein] <=> Butyryl-[acp]. Butyryl-[acp] + NAD+ <=> But-2-enoyl-[acyl-carrier protein] + NADH + H+ (R04429, EC 1.3.1.9). Catalysed by enoyl-[acyl-carrier protein] reductase I: fabI (GJB62_12030). Alternatively: Butyryl-[acp] + NADP+ <=> But-2-enoyl-[acyl-carrier protein] + NADPH + H+ (R04430, EC 1.3.1.10). Catalysed by enoyl-[acyl-carrier protein] reductase I: fabI.
5) Butyryl-[acp] + Malonyl-[acyl-carrier protein] <=> 3-Oxohexanoyl-[acp]. Butyryl-[acp] + Malonyl-[acyl-carrier protein] <=> 3-Oxohexanoyl-[acp] + CO2 + Acyl-carrier protein (R04952, EC 2.3.1.179). Catalysed by 3-oxoacyl-[acyl-carrier-protein] synthase II: GJB62_16875, fabF.
6) 3-Oxohexanoyl-[acp] <=> (3R)-3-Hydroxyhexanoyl-[acyl-carrier protein]. (3R)-3-Hydroxyhexanoyl-[acyl-carrier protein] + NADP+ <=> 3-Oxohexanoyl-[acp] + NADPH + H+ (R04953, EC 1.1.1.100). Catalysed by 3-oxoacyl-[acyl-carrier protein] reductase: fabG, GJB62_06310, GJB62_29785.
7) (3R)-3-Hydroxyhexanoyl-[acyl-carrier protein] <=> trans-Hex-2-enoyl-[acp]. (3R)-3-Hydroxyhexanoyl-[acyl-carrier protein] <=> trans-Hex-2-enoyl-[acp] + H2O (R04954, EC 4.2.1.59). Catalysed by 3-hydroxyacyl-[acyl-carrier-protein] dehydratase: fabZ.
8) trans-Hex-2-enoyl-[acp] <=> Hexanoyl-[acp]. Hexanoyl-[acp] + NAD+ <=> trans-Hex-2-enoyl-[acp] + NADH + H+ (R04955, EC 1.3.1.9). Catalysed by enoyl-[acyl-carrier protein] reductase I: fabI. Alternatively: Hexanoyl-[acp] + NADP+ <=> trans-Hex-2-enoyl-[acp] + NADPH + H+ (R04956, EC 1.3.1.10). Catalysed by enoyl-[acyl-carrier protein] reductase I: fabI.
9) Hexanoyl-[acp] + Malonyl-[acyl-carrier protein] <=> 3-Oxooctanoyl-[acp]. Hexanoyl-[acp] + Malonyl-[acyl-carrier protein] <=> 3-Oxooctanoyl-[acp] + CO2 + Acyl-carrier protein (R04957, EC 2.3.1.179). Catalysed by 3-oxoacyl-[acyl-carrier-protein] synthase II: GJB62_16875, fabF.
10) 3-Oxooctanoyl-[acp] <=> (3R)-3-Hydroxyoctanoyl-[acyl-carrier protein]. (3R)-3-Hydroxyoctanoyl-[acyl-carrier protein] + NADP+ <=> 3-Oxooctanoyl-[acp] + NADPH + H+ (R04536, EC 1.1.1.100). Catalysed by 3-oxoacyl-[acyl-carrier protein] reductase: fabG, GJB62_06310, GJB62_29785.
11) (3R)-3-Hydroxyoctanoyl-[acyl-carrier protein] <=> trans-Oct-2-enoyl-[acp]. (3R)-3-Hydroxyoctanoyl-[acyl-carrier protein] <=> trans-Oct-2-enoyl-[acp] + H2O (R04537, EC 4.2.1.59). Catalysed by 3-hydroxyacyl-[acyl-carrier-protein] dehydratase: fabZ.
12) trans-Oct-2-enoyl-[acp] <=> Octanoyl-[acp]. Octanoyl-[acp] + NAD+ <=> trans-Oct-2-enoyl-[acp] + NADH + H+ (R04958, EC 1.3.1.9). Catalysed by enoyl-[acyl-carrier protein] reductase I: fabI. Alternatively: Octanoyl-[acp] + NADP+ <=> trans-Oct-2-enoyl-[acp] + NADPH + H+ (R04959, EC 1.3.1.10). Catalysed by enoyl-[acyl-carrier protein] reductase I: fabI.
13) Octanoyl-[acp] + Malonyl-[acyl-carrier protein] <=> 3-Oxodecanoyl-[acp]. Octanoyl-[acp] + Malonyl-[acyl-carrier protein] <=> 3-Oxodecanoyl-[acp] + CO2 + Acyl-carrier protein (R04960, EC 2.3.1.179). Catalysed by 3-oxoacyl-[acyl-carrier-protein] synthase II: GJB62_16875, fabF.
14) 3-Oxodecanoyl-[acp] <=> (3R)-3-Hydroxydecanoyl-[acyl-carrier protein]. (3R)-3-Hydroxydecanoyl-[acyl-carrier protein] + NADP+ <=> 3-Oxodecanoyl-[acp] + NADPH (R04534, EC 1.1.1.100). Catalysed by 3-oxoacyl-[acyl-carrier protein] reductase: fabG, GJB62_06310, GJB62_29785.
15) (3R)-3-Hydroxydecanoyl-[acyl-carrier protein] <=> trans-Dec-2-enoyl-[acp]. (3R)-3-Hydroxydecanoyl-[acyl-carrier protein] <=> trans-Dec-2-enoyl-[acp] + H2O (R04535, EC 4.2.1.59). Catalysed by 3-hydroxyacyl-[acyl-carrier-protein] dehydratase: fabZ.
16) trans-Dec-2-enoyl-[acp] <=> Decanoyl-[acp]. Decanoyl-[acp] + NAD+ <=> trans-Dec-2-enoyl-[acp] + NADH + H+ (R04961, EC 1.3.1.9). Catalysed by enoyl-[acyl-carrier protein] reductase I: fabI. Alternatively: Decanoyl-[acp] + NADP+ <=> trans-Dec-2-enoyl-[acp] + NADPH + H+ (R04962, EC 1.3.1.10). Catalysed by enoyl-[acyl-carrier protein] reductase I: fabI.
17) Decanoyl-[acp] + Malonyl-[acyl-carrier protein] <=> 3-Oxododecanoyl-[acp]. Decanoyl-[acp] + Malonyl-[acyl-carrier protein] <=> 3-Oxododecanoyl-[acp] + CO2 + Acyl-carrier protein (R04963, EC 2.3.1.179). Catalysed by 3-oxoacyl-[acyl-carrier-protein] synthase II: GJB62_16875, fabF.
18) 3-Oxododecanoyl-[acp] <=> (3R)-3-Hydroxydodecanoyl-[acyl-carrier protein]. (3R)-3-Hydroxydodecanoyl-[acyl-carrier protein] + NADP+ <=> 3-Oxododecanoyl-[acp] + NADPH + H+ (R04964, EC 1.1.1.100). Catalysed by 3-oxoacyl-[acyl-carrier protein] reductase: fabG, GJB62_06310, GJB62_29785.
19) (3R)-3-Hydroxydodecanoyl-[acyl-carrier protein] <=> trans-Dodec-2-enoyl-[acp]. (3R)-3-Hydroxydodecanoyl-[acyl-carrier protein] <=> trans-Dodec-2-enoyl-[acp] + H2O (R04965, EC 4.2.1.59). Catalysed by 3-hydroxyacyl-[acyl-carrier-protein] dehydratase: fabZ.
20) trans-Dodec-2-enoyl-[acp] <=> Dodecanoyl-[acyl-carrier protein]. Dodecanoyl-[acyl-carrier protein] + NAD+ <=> trans-Dodec-2-enoyl-[acp] + NADH + H+ (R04724, EC 1.3.1.9). Catalysed by enoyl-[acyl-carrier protein] reductase I: fabI. Alternatively: Dodecanoyl-[acyl-carrier protein] + NADP+ <=> trans-Dodec-2-enoyl-[acp] + NADPH + H+ (R04725, EC 1.3.1.10). Catalysed by enoyl-[acyl-carrier protein] reductase I: fabI.
21) Dodecanoyl-[acyl-carrier protein] + Malonyl-[acyl-carrier protein] <=> 3-Oxotetradecanoyl-[acp]. Dodecanoyl-[acyl-carrier protein] + Malonyl-[acyl-carrier protein] <=> 3-Oxotetradecanoyl-[acp] + CO2 + Acyl-carrier protein (R04726, EC 2.3.1.179). Catalysed by 3-oxoacyl-[acyl-carrier-protein] synthase II: GJB62_16875, fabF.
22) 3-Oxotetradecanoyl-[acp] <=> (3R)-3-Hydroxytetradecanoyl-[acyl-carrier protein]. (3R)-3-Hydroxytetradecanoyl-[acyl-carrier protein] + NADP+ <=> 3-Oxotetradecanoyl-[acp] + NADPH + H+ (R04566, EC 1.1.1.100). Catalysed by 3-oxoacyl-[acyl-carrier protein] reductase: fabG, GJB62_06310, GJB62_29785.
23) (3R)-3-Hydroxytetradecanoyl-[acyl-carrier protein] <=> trans-Tetradec-2-enoyl-[acp]. (3R)-3-Hydroxytetradecanoyl-[acyl-carrier protein] <=> trans-Tetradec-2-enoyl-[acp] + H2O (R04568, EC 4.2.1.59). Catalysed by 3-hydroxyacyl-[acyl-carrier-protein] dehydratase: fabZ.
24) trans-Tetradec-2-enoyl-[acp] <=> Tetradecanoyl-[acp]. Tetradecanoyl-[acp] + NAD+ <=> trans-Tetradec-2-enoyl-[acp] + NADH + H+ (R04966, EC 1.3.1.9). Catalysed by enoyl-[acyl-carrier protein] reductase I: fabI. Alternatively: Tetradecanoyl-[acp] + NADP+ <=> trans-Tetradec-2-enoyl-[acp] + NADPH + H+ (R04967, EC 1.3.1.10). Catalysed by enoyl-[acyl-carrier protein] reductase I: fabI.
25) Tetradecanoyl-[acp] + Malonyl-[acyl-carrier protein] <=> 3-Oxohexadecanoyl-[acp]. Tetradecanoyl-[acp] + Malonyl-[acyl-carrier protein] <=> 3-Oxohexadecanoyl-[acp] + CO2 + Acyl-carrier protein (R04968, EC 2.3.1.179). Catalysed by 3-oxoacyl-[acyl-carrier-protein] synthase II: GJB62_16875, fabF.
26) 3-Oxohexadecanoyl-[acp] <=> (3R)-3-Hydroxypalmitoyl-[acyl-carrier protein]. (3R)-3-Hydroxypalmitoyl-[acyl-carrier protein] + NADP+ <=> 3-Oxohexadecanoyl-[acp] + NADPH + H+ (R04543, EC 1.1.1.100). Catalysed by 3-oxoacyl-[acyl-carrier protein] reductase: fabG, GJB62_06310, GJB62_29785.
27) (3R)-3-Hydroxypalmitoyl-[acyl-carrier protein] <=> trans-Hexadec-2-enoyl-[acp]. (3R)-3-Hydroxypalmitoyl-[acyl-carrier protein] <=> trans-Hexadec-2-enoyl-[acp] + H2O (R04544, EC 4.2.1.59). Catalysed by 3-hydroxyacyl-[acyl-carrier-protein] dehydratase: fabZ.
28) trans-Hexadec-2-enoyl-[acp] <=> Hexadecanoyl-[acp]. Hexadecanoyl-[acp] + NAD+ <=> trans-Hexadec-2-enoyl-[acp] + NADH + H+ (R04969, EC 1.3.1.9). Catalysed by enoyl-[acyl-carrier protein] reductase I: fabI. Alternatively: Hexadecanoyl-[acp] + NADP+ <=> trans-Hexadec-2-enoyl-[acp] + NADPH + H+ (R04970, EC 1.3.1.10). Catalysed by enoyl-[acyl-carrier protein] reductase I: fabI.

Reductive pentose phosphate cycle (Calvin cycle) (module M00165, complete in this genome):
1) CO2 + D-Ribulose 1,5-bisphosphate <=> 3-Phospho-D-glycerate. D-Ribulose 1,5-bisphosphate + CO2 + H2O <=> 2 3-Phospho-D-glycerate (R00024, EC 4.1.1.39). Catalysed by ribulose-bisphosphate carboxylase large chain: GJB62_19145; ribulose-bisphosphate carboxylase small chain: GJB62_19135.
2) 3-Phospho-D-glycerate <=> 3-Phospho-D-glyceroyl phosphate. ATP + 3-Phospho-D-glycerate <=> ADP + 3-Phospho-D-glyceroyl phosphate (R01512, EC 2.7.2.3). Catalysed by phosphoglycerate kinase: pgk (GJB62_08755).
3) 3-Phospho-D-glyceroyl phosphate <=> D-Glyceraldehyde 3-phosphate. D-Glyceraldehyde 3-phosphate + Orthophosphate + NAD+ <=> 3-Phospho-D-glyceroyl phosphate + NADH + H+ (R01061, EC 1.2.1.12, 1.2.1.59). Catalysed by glyceraldehyde 3-phosphate dehydrogenase (phosphorylating): gap (GJB62_00140); glyceraldehyde-3-phosphate dehydrogenase (NAD(P)+) (phosphorylating): GJB62_03145. Alternatively: D-Glyceraldehyde 3-phosphate + Orthophosphate + NADP+ <=> 3-Phospho-D-glyceroyl phosphate + NADPH + H+ (R01063, EC 1.2.1.59). Catalysed by glyceraldehyde-3-phosphate dehydrogenase (NAD(P)+) (phosphorylating): GJB62_03145.
4) D-Glyceraldehyde 3-phosphate <=> Glycerone phosphate (R01015, EC 5.3.1.1). Catalysed by triosephosphate isomerase (TIM): GJB62_18535.
5) D-Glyceraldehyde 3-phosphate + Glycerone phosphate <=> D-Fructose 1,6-bisphosphate. D-Fructose 1,6-bisphosphate <=> Glycerone phosphate + D-Glyceraldehyde 3-phosphate (R01068, EC 4.1.2.13). Catalysed by fructose-bisphosphate aldolase, class II: fba (GJB62_11645); fructose-bisphosphate aldolase, class I: GJB62_00855.
6) D-Fructose 1,6-bisphosphate <=> D-Fructose 6-phosphate. D-Fructose 1,6-bisphosphate + H2O <=> D-Fructose 6-phosphate + Orthophosphate (R00762, EC 3.1.3.11). Catalysed by fructose-1,6-bisphosphatase I: GJB62_20060; fructose-1,6-bisphosphatase II / sedoheptulose-1,7-bisphosphatase: glpX (GJB62_18400).
7) D-Fructose 6-phosphate + D-Glyceraldehyde 3-phosphate <=> D-Erythrose 4-phosphate + D-Xylulose 5-phosphate (R01067, EC 2.2.1.1). Catalysed by transketolase: tkt (GJB62_21835).
8) D-Erythrose 4-phosphate + Glycerone phosphate <=> Sedoheptulose 1,7-bisphosphate. Sedoheptulose 1,7-bisphosphate <=> Glycerone phosphate + D-Erythrose 4-phosphate (R01829, EC 4.1.2.13). Catalysed by fructose-bisphosphate aldolase, class II: fba; fructose-bisphosphate aldolase, class I: GJB62_00855.
9) From the product of step 7: D-Erythrose 4-phosphate + D-Fructose 6-phosphate <=> Sedoheptulose 7-phosphate + D-Glyceraldehyde 3-phosphate. Sedoheptulose 7-phosphate + D-Glyceraldehyde 3-phosphate <=> D-Erythrose 4-phosphate + D-Fructose 6-phosphate (R08575, EC 2.2.1.2). Catalysed by transaldolase: GJB62_00130, GJB62_13440, tal (GJB62_20055).
10) From the product of step 8: Sedoheptulose 1,7-bisphosphate <=> Sedoheptulose 7-phosphate. Sedoheptulose 1,7-bisphosphate + H2O <=> Sedoheptulose 7-phosphate + Orthophosphate (R01845, EC 3.1.3.11, 3.1.3.37). Catalysed by fructose-1,6-bisphosphatase II / sedoheptulose-1,7-bisphosphatase: glpX.
11) Sedoheptulose 7-phosphate + D-Glyceraldehyde 3-phosphate <=> D-Ribose 5-phosphate + D-Xylulose 5-phosphate (R01641, EC 2.2.1.1). Catalysed by transketolase: tkt.
12) D-Ribose 5-phosphate <=> D-Ribulose 5-phosphate (R01056, EC 5.3.1.6). Catalysed by ribose 5-phosphate isomerase A: rpiA (GJB62_27195); ribose 5-phosphate isomerase B: GJB62_20105.
13) From the product of step 11: D-Xylulose 5-phosphate <=> D-Ribulose 5-phosphate. D-Ribulose 5-phosphate <=> D-Xylulose 5-phosphate (R01529, EC 5.1.3.1). Catalysed by ribulose-phosphate 3-epimerase: GJB62_04815.
14) D-Ribulose 5-phosphate <=> D-Ribulose 1,5-bisphosphate. ATP + D-Ribulose 5-phosphate <=> ADP + D-Ribulose 1,5-bisphosphate (R01523, EC 2.7.1.19). Catalysed by phosphoribulokinase: GJB62_07065, GJB62_23985.

Tocopherol/tocotorienol biosynthesis, homogentisate + phytyl/geranylgeranyl-PP => tocopherol/tocotorienol (module M00112, complete in this genome):
1) Phytyl diphosphate + Homogentisate <=> 2-Methyl-6-phytylquinol. Phytyl diphosphate + Homogentisate <=> 2-Methyl-6-phytylquinol + Diphosphate + CO2 (R07500, EC 2.5.1.115). Catalysed by homogentisate phytyltransferase / homogentisate geranylgeranyltransferase: GJB62_05550.
2) 2-Methyl-6-phytylquinol <=> 2,3-Dimethyl-5-phytylquinol. 2-Methyl-6-phytylquinol + S-Adenosyl-L-methionine <=> 2,3-Dimethyl-5-phytylquinol + S-Adenosyl-L-homocysteine (R07501, EC 2.1.1.295). Catalysed by MPBQ/MSBQ methyltransferase: GJB62_32865.
3) 2,3-Dimethyl-5-phytylquinol <=> gamma-Tocopherol (R07502, EC 5.5.1.24). Catalysed by tocopherol cyclase: GJB62_00705.
4) gamma-Tocopherol <=> alpha-Tocopherol. S-Adenosyl-L-methionine + gamma-Tocopherol <=> S-Adenosyl-L-homocysteine + alpha-Tocopherol (R07236, EC 2.1.1.95). Catalysed by tocopherol O-methyltransferase: GJB62_10145.
5) From the product of step 1: 2-Methyl-6-phytylquinol <=> delta-Tocopherol (R07503, EC 5.5.1.24). Catalysed by tocopherol cyclase: GJB62_00705.
6) delta-Tocopherol <=> beta-Tocopherol. delta-Tocopherol + S-Adenosyl-L-methionine <=> beta-Tocopherol + S-Adenosyl-L-homocysteine (R07504, EC 2.1.1.95). Catalysed by tocopherol O-methyltransferase: GJB62_10145.
7) From the substrate of step 1: Geranylgeranyl diphosphate + Homogentisate <=> 6-Geranylgeranyl-2-methylbenzene-1,4-diol. Geranylgeranyl diphosphate + Homogentisate <=> Diphosphate + 6-Geranylgeranyl-2-methylbenzene-1,4-diol + CO2 (R10708, EC 2.5.1.116). Catalysed by homogentisate phytyltransferase / homogentisate geranylgeranyltransferase: GJB62_05550.
8) 6-Geranylgeranyl-2-methylbenzene-1,4-diol <=> 6-Geranylgeranyl-2,3-dimethylbenzene-1,4-diol. S-Adenosyl-L-methionine + 6-Geranylgeranyl-2-methylbenzene-1,4-diol <=> S-Adenosyl-L-homocysteine + 6-Geranylgeranyl-2,3-dimethylbenzene-1,4-diol (R10710, EC 2.1.1.295). Catalysed by MPBQ/MSBQ methyltransferase: GJB62_32865.
9) 6-Geranylgeranyl-2,3-dimethylbenzene-1,4-diol <=> gamma-Tocotrienol. gamma-Tocotrienol <=> 6-Geranylgeranyl-2,3-dimethylbenzene-1,4-diol (R10624, EC 5.5.1.24). Catalysed by tocopherol cyclase: GJB62_00705.
10) gamma-Tocotrienol <=> alpha-Tocotrienol. S-Adenosyl-L-methionine + gamma-Tocotrienol <=> S-Adenosyl-L-homocysteine + alpha-Tocotrienol (R10491, EC 2.1.1.95). Catalysed by tocopherol O-methyltransferase: GJB62_10145.
11) From the product of step 7: 6-Geranylgeranyl-2-methylbenzene-1,4-diol <=> delta-Tocotrienol. delta-Tocotrienol <=> 6-Geranylgeranyl-2-methylbenzene-1,4-diol (R10623, EC 5.5.1.24). Catalysed by tocopherol cyclase: GJB62_00705.
12) delta-Tocotrienol <=> beta-Tocotrienol. S-Adenosyl-L-methionine + delta-Tocotrienol <=> S-Adenosyl-L-homocysteine + beta-Tocotrienol (R10492, EC 2.1.1.95). Catalysed by tocopherol O-methyltransferase: GJB62_10145.

De novo purine biosynthesis, PRPP + glutamine => IMP (module M00048, complete in this genome):
1) 5-Phospho-alpha-D-ribose 1-diphosphate + L-Glutamine <=> 5-Phosphoribosylamine. 5-Phosphoribosylamine + Diphosphate + L-Glutamate <=> L-Glutamine + 5-Phospho-alpha-D-ribose 1-diphosphate + H2O (R01072, EC 2.4.2.14). Catalysed by amidophosphoribosyltransferase: GJB62_26715.
2) 5-Phosphoribosylamine <=> 5'-Phosphoribosylglycinamide. ATP + 5-Phosphoribosylamine + Glycine <=> ADP + Orthophosphate + 5'-Phosphoribosylglycinamide (R04144, EC 6.3.4.13). Catalysed by phosphoribosylamine---glycine ligase: purD (GJB62_23140).
3) 5'-Phosphoribosylglycinamide <=> 5'-Phosphoribosyl-N-formylglycinamide. 10-Formyltetrahydrofolate + 5'-Phosphoribosylglycinamide <=> Tetrahydrofolate + 5'-Phosphoribosyl-N-formylglycinamide (R04325, EC 2.1.2.2). Catalysed by phosphoribosylglycinamide formyltransferase 1: GJB62_28735. Alternatively: Formate + ATP + 5'-Phosphoribosylglycinamide <=> ADP + Orthophosphate + 5'-Phosphoribosyl-N-formylglycinamide (R06974, EC 6.3.1.21). Catalysed by phosphoribosylglycinamide formyltransferase 2: purT (GJB62_24355).
4) 5'-Phosphoribosyl-N-formylglycinamide <=> 2-(Formamido)-N1-(5'-phosphoribosyl)acetamidine. ATP + 5'-Phosphoribosyl-N-formylglycinamide + L-Glutamine + H2O <=> ADP + Orthophosphate + 2-(Formamido)-N1-(5'-phosphoribosyl)acetamidine + L-Glutamate (R04463, EC 6.3.5.3). Catalysed by phosphoribosylformylglycinamidine synthase subunit PurS: purS (GJB62_29845); phosphoribosylformylglycinamidine synthase subunit PurQ / glutaminase: purQ (GJB62_29850); phosphoribosylformylglycinamidine synthase subunit PurL: purL (GJB62_26720).
5) 2-(Formamido)-N1-(5'-phosphoribosyl)acetamidine <=> Aminoimidazole ribotide. ATP + 2-(Formamido)-N1-(5'-phosphoribosyl)acetamidine <=> ADP + Orthophosphate + Aminoimidazole ribotide (R04208, EC 6.3.3.1). Catalysed by phosphoribosylformylglycinamidine cyclo-ligase: GJB62_26140.
6) Aminoimidazole ribotide <=> 5-Carboxyamino-1-(5-phospho-D-ribosyl)imidazole. ATP + Aminoimidazole ribotide + HCO3- <=> ADP + Orthophosphate + 5-Carboxyamino-1-(5-phospho-D-ribosyl)imidazole (R07404, EC 6.3.4.18). Catalysed by 5-(carboxyamino)imidazole ribonucleotide synthase: GJB62_19815.
7) 5-Carboxyamino-1-(5-phospho-D-ribosyl)imidazole <=> 1-(5-Phospho-D-ribosyl)-5-amino-4-imidazolecarboxylate (R07405, EC 5.4.99.18). Catalysed by 5-(carboxyamino)imidazole ribonucleotide mutase: purE (GJB62_15975).
8) 1-(5-Phospho-D-ribosyl)-5-amino-4-imidazolecarboxylate <=> 1-(5'-Phosphoribosyl)-5-amino-4-(N-succinocarboxamide)-imidazole. ATP + 1-(5-Phospho-D-ribosyl)-5-amino-4-imidazolecarboxylate + L-Aspartate <=> ADP + Orthophosphate + 1-(5'-Phosphoribosyl)-5-amino-4-(N-succinocarboxamide)-imidazole (R04591, EC 6.3.2.6). Catalysed by phosphoribosylaminoimidazole-succinocarboxamide synthase: GJB62_25005.
9) 1-(5'-Phosphoribosyl)-5-amino-4-(N-succinocarboxamide)-imidazole <=> 1-(5'-Phosphoribosyl)-5-amino-4-imidazolecarboxamide. 1-(5'-Phosphoribosyl)-5-amino-4-(N-succinocarboxamide)-imidazole <=> Fumarate + 1-(5'-Phosphoribosyl)-5-amino-4-imidazolecarboxamide (R04559, EC 4.3.2.2). Catalysed by adenylosuccinate lyase: GJB62_16075.
10) 1-(5'-Phosphoribosyl)-5-amino-4-imidazolecarboxamide <=> 1-(5'-Phosphoribosyl)-5-formamido-4-imidazolecarboxamide. 10-Formyltetrahydrofolate + 1-(5'-Phosphoribosyl)-5-amino-4-imidazolecarboxamide <=> Tetrahydrofolate + 1-(5'-Phosphoribosyl)-5-formamido-4-imidazolecarboxamide (R04560, EC 2.1.2.3). Catalysed by phosphoribosylaminoimidazolecarboxamide formyltransferase / IMP cyclohydrolase: purH (GJB62_10625).
11) 1-(5'-Phosphoribosyl)-5-formamido-4-imidazolecarboxamide <=> IMP. IMP + H2O <=> 1-(5'-Phosphoribosyl)-5-formamido-4-imidazolecarboxamide (R01127, EC 3.5.4.10). Catalysed by phosphoribosylaminoimidazolecarboxamide formyltransferase / IMP cyclohydrolase: purH.

Pentose phosphate pathway (Pentose phosphate cycle) (module M00004, complete in this genome):
1) beta-D-Glucose 6-phosphate <=> D-Glucono-1,5-lactone 6-phosphate. beta-D-Glucose 6-phosphate + NADP+ <=> D-Glucono-1,5-lactone 6-phosphate + NADPH + H+ (R02736, EC 1.1.1.363, 1.1.1.49). Catalysed by glucose-6-phosphate 1-dehydrogenase: zwf (GJB62_10965), GJB62_20050. Alternatively: beta-D-Glucose 6-phosphate + NAD+ <=> D-Glucono-1,5-lactone 6-phosphate + NADH + H+ (R10907, EC 1.1.1.363). Catalysed by glucose-6-phosphate 1-dehydrogenase: zwf, GJB62_20050.
2) D-Glucono-1,5-lactone 6-phosphate <=> 6-Phospho-D-gluconate. D-Glucono-1,5-lactone 6-phosphate + H2O <=> 6-Phospho-D-gluconate (R02035, EC 3.1.1.31). Catalysed by 6-phosphogluconolactonase: pgl (GJB62_16140).
3) 6-Phospho-D-gluconate <=> D-Ribulose 5-phosphate. 6-Phospho-D-gluconate + NADP+ <=> D-Ribulose 5-phosphate + CO2 + NADPH + H+ (R01528, EC 1.1.1.44). Catalysed by 6-phosphogluconate dehydrogenase: gndA (GJB62_09595). Alternatively: 6-Phospho-D-gluconate + NAD+ <=> D-Ribulose 5-phosphate + CO2 + NADH + H+ (R10221, EC 1.1.1.343). Catalysed by 6-phosphogluconate dehydrogenase: gndA.
4) D-Ribulose 5-phosphate <=> D-Xylulose 5-phosphate. Reaction R01529 (GJB62_04815), as in step 13 of module M00165.
5) From the product of step 3: D-Ribulose 5-phosphate <=> D-Ribose 5-phosphate. Reaction R01056 (rpiA, GJB62_20105), as in step 12 of module M00165.
6) D-Ribose 5-phosphate + D-Xylulose 5-phosphate <=> Sedoheptulose 7-phosphate + D-Glyceraldehyde 3-phosphate. Reaction R01641 (tkt), as in step 11 of module M00165.
7) Sedoheptulose 7-phosphate + D-Glyceraldehyde 3-phosphate <=> D-Erythrose 4-phosphate + D-Fructose 6-phosphate. Reaction R08575 (GJB62_00130, GJB62_13440, tal), as in step 9 of module M00165.
8) D-Erythrose 4-phosphate + D-Xylulose 5-phosphate <=> D-Fructose 6-phosphate + D-Glyceraldehyde 3-phosphate. Reaction R01067 (tkt), as in step 7 of module M00165.
9) D-Fructose 6-phosphate <=> alpha-D-Glucose 6-phosphate. alpha-D-Glucose 6-phosphate <=> D-Fructose 6-phosphate (R13199, EC 5.3.1.9). Catalysed by glucose-6-phosphate isomerase: GJB62_18440.
10) alpha-D-Glucose 6-phosphate <=> beta-D-Glucose 6-phosphate (R02739, EC 5.3.1.9). Catalysed by glucose-6-phosphate isomerase: GJB62_18440.

Glycolysis (Embden-Meyerhof pathway), glucose => pyruvate (module M00001, complete in this genome):
1) alpha-D-Glucose <=> alpha-D-Glucose 6-phosphate. ATP + alpha-D-Glucose <=> ADP + alpha-D-Glucose 6-phosphate (R01786, EC 2.7.1.2). Catalysed by glucokinase: GJB62_07765; glucokinase: GJB62_03760, GJB62_06180. Alternatively: Polyphosphate + alpha-D-Glucose <=> Polyphosphate + alpha-D-Glucose 6-phosphate (R02189, EC 2.7.1.63). Catalysed by polyphosphate glucokinase: GJB62_05510.
2) alpha-D-Glucose 6-phosphate <=> D-Fructose 6-phosphate. Reaction R13199 (GJB62_18440), as in step 9 of module M00004.
3) D-Fructose 6-phosphate <=> D-Fructose 1,6-bisphosphate. ATP + D-Fructose 6-phosphate <=> ADP + D-Fructose 1,6-bisphosphate (R00756, EC 2.7.1.11). Catalysed by ATP-dependent phosphofructokinase / diphosphate-dependent phosphofructokinase: GJB62_02015, GJB62_02980.
4) D-Fructose 1,6-bisphosphate <=> Glycerone phosphate + D-Glyceraldehyde 3-phosphate. Reaction R01068 (fba, GJB62_00855), as in step 5 of module M00165.
5) Glycerone phosphate <=> D-Glyceraldehyde 3-phosphate. Reaction R01015 (GJB62_18535), as in step 4 of module M00165.
6) D-Glyceraldehyde 3-phosphate <=> 3-Phospho-D-glyceroyl phosphate. Reaction R01061 (gap, GJB62_03145), as in step 3 of module M00165. Alternatively: Reaction R01063 (GJB62_03145), as in step 3 of module M00165.
7) 3-Phospho-D-glyceroyl phosphate <=> 3-Phospho-D-glycerate. Reaction R01512 (pgk), as in step 2 of module M00165.
8) 3-Phospho-D-glycerate <=> 2-Phospho-D-glycerate. 2-Phospho-D-glycerate <=> 3-Phospho-D-glycerate (R01518, EC 5.4.2.12). Catalysed by 2,3-bisphosphoglycerate-independent phosphoglycerate mutase: GJB62_20850.
9) 2-Phospho-D-glycerate <=> Phosphoenolpyruvate. 2-Phospho-D-glycerate <=> Phosphoenolpyruvate + H2O (R00658, EC 4.2.1.11). Catalysed by enolase 1/2/3: GJB62_23295.
10) Phosphoenolpyruvate <=> Pyruvate. ATP + Pyruvate <=> ADP + Phosphoenolpyruvate (R00200, EC 2.7.1.40). Catalysed by pyruvate kinase: pyk (GJB62_00135), pyk (GJB62_18715).

Heme biosynthesis, plants and bacteria, glutamate => heme (module M00121, complete in this genome):
1) L-Glutamate <=> L-Glutamyl-tRNA(Glu). tRNA(Glu) + L-Glutamate + ATP <=> L-Glutamyl-tRNA(Glu) + Diphosphate + AMP (R05578, EC 6.1.1.17). Catalysed by glutamyl-tRNA synthetase: GJB62_27795.
2) L-Glutamyl-tRNA(Glu) <=> (S)-4-Amino-5-oxopentanoate. L-Glutamyl-tRNA(Glu) + NADPH + H+ <=> (S)-4-Amino-5-oxopentanoate + tRNA(Glu) + NADP+ (R04109, EC 1.2.1.70). Catalysed by glutamyl-tRNA reductase: GJB62_18405.
3) (S)-4-Amino-5-oxopentanoate <=> 5-Aminolevulinate. 5-Aminolevulinate <=> (S)-4-Amino-5-oxopentanoate (R02272, EC 5.4.3.8). Catalysed by glutamate-1-semialdehyde 2,1-aminomutase: hemL (GJB62_19695).
4) 5-Aminolevulinate <=> Porphobilinogen. 2 5-Aminolevulinate <=> Porphobilinogen + 2 H2O (R00036, EC 4.2.1.24). Catalysed by porphobilinogen synthase: hemB (GJB62_18055).
5) Porphobilinogen <=> Hydroxymethylbilane. 4 Porphobilinogen + H2O <=> Hydroxymethylbilane + 4 Ammonia (R00084, EC 2.5.1.61). Catalysed by hydroxymethylbilane synthase: hemC (GJB62_17785).
6) Hydroxymethylbilane <=> Uroporphyrinogen III. Hydroxymethylbilane <=> Uroporphyrinogen III + H2O (R03165, EC 4.2.1.75). Catalysed by uroporphyrinogen-III synthase: GJB62_05260; uroporphyrinogen III methyltransferase / synthase: cobA (GJB62_05570).
7) Uroporphyrinogen III <=> Coproporphyrinogen III. Uroporphyrinogen III <=> Coproporphyrinogen III + 4 CO2 (R03197, EC 4.1.1.37). Catalysed by uroporphyrinogen decarboxylase: GJB62_16255.
8) Coproporphyrinogen III <=> Protoporphyrinogen IX. Coproporphyrinogen III + Oxygen <=> Protoporphyrinogen IX + 2 CO2 + 2 H2O (R03220, EC 1.3.3.3). Catalysed by coproporphyrinogen III oxidase: hemF (GJB62_22340). Alternatively: Coproporphyrinogen III + 2 S-Adenosyl-L-methionine <=> Protoporphyrinogen IX + 2 CO2 + 2 L-Methionine + 2 5'-Deoxyadenosine (R06895, EC 1.3.98.3). Catalysed by oxygen-independent coproporphyrinogen III oxidase: hemN (GJB62_21995).
9) Protoporphyrinogen IX <=> Protoporphyrin. Protoporphyrinogen IX + 3 Acceptor <=> Protoporphyrin + 3 Reduced acceptor (R12605, EC 1.3.99.-). Catalysed by protoporphyrinogen IX oxidase: hemJ (GJB62_08480).
10) Protoporphyrin <=> Heme. Protoporphyrin + Fe2+ <=> Heme + 2 H+ (R00310, EC 4.98.1.1). Catalysed by protoporphyrin/coproporphyrin ferrochelatase: GJB62_16065, GJB62_28210.

Lycopene biosynthesis, geranylgeranyl-PP => lycopene (module M00097, complete in this genome):
1) Geranylgeranyl diphosphate <=> Prephytoene diphosphate. 2 Geranylgeranyl diphosphate <=> Diphosphate + Prephytoene diphosphate (R02065, EC 2.5.1.32). Catalysed by 15-cis-phytoene synthase: GJB62_24085.
2) Prephytoene diphosphate <=> 15-cis-Phytoene. Prephytoene diphosphate <=> Diphosphate + 15-cis-Phytoene (R04218, EC 2.5.1.32). Catalysed by 15-cis-phytoene synthase: GJB62_24085.
3) 15-cis-Phytoene <=> 15,9'-dicis-Phytofluene. 15-cis-Phytoene + Plastoquinone <=> 15,9'-dicis-Phytofluene + Plastoquinol (R09653, EC 1.3.5.5). Catalysed by 15-cis-phytoene desaturase: pds (GJB62_24090).
4) 15,9'-dicis-Phytofluene <=> 9,15,9'-tricis-zeta-Carotene. 15,9'-dicis-Phytofluene + Plastoquinone <=> 9,15,9'-tricis-zeta-Carotene + Plastoquinol (R09654, EC 1.3.5.5). Catalysed by 15-cis-phytoene desaturase: pds.
5) 9,15,9'-tricis-zeta-Carotene <=> 9,9'-dicis-zeta-Carotene (R09655, EC 5.2.1.12). Catalysed by zeta-carotene isomerase: GJB62_09080.
6) 9,9'-dicis-zeta-Carotene <=> 7,9,9'-tricis-Neurosporene. 9,9'-dicis-zeta-Carotene + Quinone <=> 7,9,9'-tricis-Neurosporene + Hydroquinone (R09656, EC 1.3.5.6). Catalysed by zeta-carotene desaturase: zds (GJB62_02895).
7) 7,9,9'-tricis-Neurosporene <=> 7,9,7',9'-tetracis-Lycopene. 7,9,9'-tricis-Neurosporene + Quinone <=> 7,9,7',9'-tetracis-Lycopene + Hydroquinone (R09658, EC 1.3.5.6). Catalysed by zeta-carotene desaturase: zds.
8) 7,9,7',9'-tetracis-Lycopene <=> Lycopene (R07512, EC 5.2.1.13). Catalysed by prolycopene isomerase: crtH (GJB62_18930).
9) From the product of step 2: 15-cis-Phytoene <=> all-trans-Phytofluene. Reaction R09692. No gene is listed for this step.
10) all-trans-Phytofluene <=> all-trans-zeta-Carotene. all-trans-Phytofluene + Acceptor <=> all-trans-zeta-Carotene + Reduced acceptor (R04787, EC 1.3.5.5). Catalysed by 15-cis-phytoene desaturase: pds.
11) all-trans-zeta-Carotene <=> all-trans-Neurosporene. all-trans-zeta-Carotene + Reduced acceptor + Oxygen <=> all-trans-Neurosporene + 2 H2O + Acceptor (R04798, EC 1.3.5.6). Catalysed by zeta-carotene desaturase: zds.
12) all-trans-Neurosporene <=> Lycopene. all-trans-Neurosporene + Reduced acceptor + Oxygen <=> Lycopene + Acceptor + 2 H2O (R04800, EC 1.3.5.6). Catalysed by zeta-carotene desaturase: zds.

Phylloquinone biosynthesis, chorismate (+ phytyl-PP) => phylloquinol (module M00932, complete in this genome):
1) Chorismate <=> Isochorismate (R01717, EC 5.4.4.2). Catalysed by menaquinone-specific isochorismate synthase: GJB62_26260.
2) Isochorismate <=> 2-Succinyl-5-enolpyruvyl-6-hydroxy-3-cyclohexene-1-carboxylate. Isochorismate + 2-Oxoglutarate <=> 2-Succinyl-5-enolpyruvyl-6-hydroxy-3-cyclohexene-1-carboxylate + CO2 (R08165, EC 2.2.1.9). Catalysed by 2-succinyl-5-enolpyruvyl-6-hydroxy-3-cyclohexene-1-carboxylate synthase: menD (GJB62_20310).
3) 2-Succinyl-5-enolpyruvyl-6-hydroxy-3-cyclohexene-1-carboxylate <=> (1R,6R)-6-Hydroxy-2-succinylcyclohexa-2,4-diene-1-carboxylate. 2-Succinyl-5-enolpyruvyl-6-hydroxy-3-cyclohexene-1-carboxylate <=> (1R,6R)-6-Hydroxy-2-succinylcyclohexa-2,4-diene-1-carboxylate + Pyruvate (R08166, EC 4.2.99.20). Catalysed by 2-succinyl-6-hydroxy-2,4-cyclohexadiene-1-carboxylate synthase: menH (GJB62_00415).
4) (1R,6R)-6-Hydroxy-2-succinylcyclohexa-2,4-diene-1-carboxylate <=> 2-Succinylbenzoate. 2-Succinylbenzoate + H2O <=> (1R,6R)-6-Hydroxy-2-succinylcyclohexa-2,4-diene-1-carboxylate (R04031, EC 4.2.1.113). Catalysed by o-succinylbenzoate synthase: GJB62_26270.
5) 2-Succinylbenzoate <=> 2-Succinylbenzoyl-CoA. ATP + 2-Succinylbenzoate + CoA <=> AMP + Diphosphate + 2-Succinylbenzoyl-CoA (R04030, EC 6.2.1.26). Catalysed by o-succinylbenzoate---CoA ligase: GJB62_26275.
6) 2-Succinylbenzoyl-CoA <=> 1,4-Dihydroxy-2-naphthoyl-CoA. 2-Succinylbenzoyl-CoA <=> 1,4-Dihydroxy-2-naphthoyl-CoA + H2O (R07263, EC 4.1.3.36). Catalysed by naphthoate synthase: menB (GJB62_20320).
7) 1,4-Dihydroxy-2-naphthoyl-CoA <=> 1,4-Dihydroxy-2-naphthoate. 1,4-Dihydroxy-2-naphthoyl-CoA + H2O <=> 1,4-Dihydroxy-2-naphthoate + CoA (R07262, EC 3.1.2.28). Catalysed by 1,4-dihydroxy-2-naphthoyl-CoA hydrolase: GJB62_26280.
8) 1,4-Dihydroxy-2-naphthoate <=> 2-Carboxy-1,4-naphthoquinone. Reaction R12254. No gene is listed for this step.
